One subsystem of EMBL GEMs Photobacterium damselae subsp damselae KC Na 1, a genome-scale metabolic model of Photobacterium damselae subsp damselae KC Na 1: 180 reactions and 88 genes (part 1 of 2).
The model file names no subsystems; reactions are grouped by the subsystem or pathway that their identifiers have in BiGG, VMH, KEGG or MetaCyc, so a group may be only a fragment of its pathway.

1. 1,2 diacylglycerol transport via flipping (periplasm to cytoplasm, n-C18:1)
   1,2-Diacyl-sn-glycerol (dioctadec-11-enoyl, n-C18:1) [periplasm] -> 1,2-Diacyl-sn-glycerol (dioctadec-11-enoyl, n-C18:1) [cytosol]

2. (S)-Propane-1,2-diol facilitated transport (periplasm)
   (S)-Propane-1,2-diol [periplasm] <-> (S)-Propane-1,2-diol [cytosol]

3. 1,4-alpha-D-glucan transport via ABC system (periplasm)
   ATP [cytosol] + H2O [cytosol] + 1,4-alpha-D-glucan [periplasm] -> 1,4-alpha-D-glucan [cytosol] + ADP [cytosol] + H+ [cytosol] + Phosphate [cytosol]
   Genes: WP_065171473.1 and WP_086367926.1 and WP_086367927.1 and WP_086367928.1

4. 2-Acyl-sn-glycero-3-phosphatidate (n-C12:0) transporter via facilitated diffusion (periplasm)
   2-dodecanoyl-sn-glycerol 3-phosphate [periplasm] -> 2-dodecanoyl-sn-glycerol 3-phosphate [cytosol]

5. 2-Acyl-sn-glycero-3-phosphatidate (n-C14:0) transporter via facilitated diffusion (periplasm)
   2-tetradecanoyl-sn-glycerol 3-phosphate [periplasm] -> 2-tetradecanoyl-sn-glycerol 3-phosphate [cytosol]

6. 2-Acyl-sn-glycero-3-phosphatidate (n-C14:1) transporter via facilitated diffusion (periplasm)
   2-tetradec-7-enoyl-sn-glycerol 3-phosphate [periplasm] -> 2-tetradec-7-enoyl-sn-glycerol 3-phosphate [cytosol]

7. 2-Acyl-sn-glycero-3-phosphatidate (n-C16:0) transporter via facilitated diffusion (periplasm)
   2-hexadecanoyl-sn-glycerol 3-phosphate [periplasm] -> 2-hexadecanoyl-sn-glycerol 3-phosphate [cytosol]

8. 2-Acyl-sn-glycero-3-phosphatidate (n-C16:1) transporter via facilitated diffusion (periplasm)
   2-hexadec-9-enoyl-sn-glycerol 3-phosphate [periplasm] -> 2-hexadec-9-enoyl-sn-glycerol 3-phosphate [cytosol]

9. 2-Acyl-sn-glycero-3-phosphatidate (n-C18:0) transporter via facilitated diffusion (periplasm)
   2-octadecanoyl-sn-glycerol 3-phosphate [periplasm] -> 2-octadecanoyl-sn-glycerol 3-phosphate [cytosol]

10. 2-Acyl-sn-glycero-3-phosphatidate (n-C18:1) transporter via facilitated diffusion (periplasm)
   2-octadec-11-enoyl-sn-glycerol 3-phosphate [periplasm] -> 2-octadec-11-enoyl-sn-glycerol 3-phosphate [cytosol]

11. 2-Acyl-sn-glycero-3-phosphoethanolamine (n-C12:0) transporter via facilitated diffusion (periplasm)
   2-Acyl-sn-glycero-3-phosphoethanolamine (n-C12:0) [periplasm] -> 2-Acyl-sn-glycero-3-phosphoethanolamine (n-C12:0) [cytosol]

12. 2-Acyl-sn-glycero-3-phosphoethanolamine (n-C14:0) transporter via facilitated diffusion (periplasm)
   2-Acyl-sn-glycero-3-phosphoethanolamine (n-C14:0) [periplasm] -> 2-Acyl-sn-glycero-3-phosphoethanolamine (n-C14:0) [cytosol]

13. 2-Acyl-sn-glycero-3-phosphoethanolamine (n-C14:1) transporter via facilitated diffusion (periplasm)
   2-Acyl-sn-glycero-3-phosphoethanolamine (n-C14:1) [periplasm] -> 2-Acyl-sn-glycero-3-phosphoethanolamine (n-C14:1) [cytosol]

14. 2-Acyl-sn-glycero-3-phosphoethanolamine (n-C16:0) transporter via facilitated diffusion (periplasm)
   2-Acyl-sn-glycero-3-phosphoethanolamine (n-C16:0) [periplasm] -> 2-Acyl-sn-glycero-3-phosphoethanolamine (n-C16:0) [cytosol]

15. 2-Acyl-sn-glycero-3-phosphoethanolamine (n-C16:1) transporter via facilitated diffusion (periplasm)
   2-Acyl-sn-glycero-3-phosphoethanolamine (n-C16:1) [periplasm] -> 2-Acyl-sn-glycero-3-phosphoethanolamine (n-C16:1) [cytosol]

16. 2-Acyl-sn-glycero-3-phosphoethanolamine (n-C18:0) transporter via facilitated diffusion (periplasm)
   2-Acyl-sn-glycero-3-phosphoethanolamine (n-C18:0) [periplasm] -> 2-Acyl-sn-glycero-3-phosphoethanolamine (n-C18:0) [cytosol]

17. 2-Acyl-sn-glycero-3-phosphoethanolamine (n-C18:1) transporter via facilitated diffusion (periplasm)
   2-Acyl-sn-glycero-3-phosphoethanolamine (n-C18:1) [periplasm] -> 2-Acyl-sn-glycero-3-phosphoethanolamine (n-C18:1) [cytosol]

18. 2-Acyl-sn-glycero-3-phosphoglycerol (n-C12:0) transporter via facilitated diffusion (periplasm)
   2-Acyl-sn-glycero-3-phosphoglycerol (n-C12:0) [periplasm] -> 2-Acyl-sn-glycero-3-phosphoglycerol (n-C12:0) [cytosol]

19. 2-Acyl-sn-glycero-3-phosphoglycerol (n-C14:0) transporter via facilitated diffusion (periplasm)
   2-Acyl-sn-glycero-3-phosphoglycerol (n-C14:0) [periplasm] -> 2-Acyl-sn-glycero-3-phosphoglycerol (n-C14:0) [cytosol]

20. 2-Acyl-sn-glycero-3-phosphoglycerol (n-C14:1) transporter via facilitated diffusion (periplasm)
   2-Acyl-sn-glycero-3-phosphoglycerol (n-C14:1) [periplasm] -> 2-Acyl-sn-glycero-3-phosphoglycerol (n-C14:1) [cytosol]

21. 2-Acyl-sn-glycero-3-phosphoglycerol (n-C16:0) transporter via facilitated diffusion (periplasm)
   2-Acyl-sn-glycero-3-phosphoglycerol (n-C16:0) [periplasm] -> 2-Acyl-sn-glycero-3-phosphoglycerol (n-C16:0) [cytosol]

22. 2-Acyl-sn-glycero-3-phosphoglycerol (n-C16:1) transporter via facilitated diffusion (periplasm)
   2-Acyl-sn-glycero-3-phosphoglycerol (n-C16:1) [periplasm] -> 2-Acyl-sn-glycero-3-phosphoglycerol (n-C16:1) [cytosol]

23. 2-Acyl-sn-glycero-3-phosphoglycerol (n-C18:0) transporter via facilitated diffusion (periplasm)
   2-Acyl-sn-glycero-3-phosphoglycerol (n-C18:0) [periplasm] -> 2-Acyl-sn-glycero-3-phosphoglycerol (n-C18:0) [cytosol]

24. 2-Acyl-sn-glycero-3-phosphoglycerol (n-C18:1) transporter via facilitated diffusion (periplasm)
   2-Acyl-sn-glycero-3-phosphoglycerol (n-C18:1) [periplasm] -> 2-Acyl-sn-glycero-3-phosphoglycerol (n-C18:1) [cytosol]

25. 4 hydroxyphenylacetate transport in via proton symport periplasm
   H+ [periplasm] + 4-Hydroxyphenylacetate [periplasm] -> H+ [cytosol] + 4-Hydroxyphenylacetate [cytosol]
   Genes: WP_086368171.1

26. Acetaldehyde reversible transport (periplasm)
   Acetaldehyde [periplasm] <-> Acetaldehyde [cytosol]
   Genes: none (spontaneous)

27. N-Acetyl-D-glucosamine transport via PEP:Pyr PTS  (periplasm)
   Phosphoenolpyruvate [cytosol] + N-Acetyl-D-glucosamine [periplasm] -> N-Acetyl-D-glucosamine 6-phosphate [cytosol] + Pyruvate [cytosol]
   Genes: (WP_005300557.1 and WP_086366623.1) or (WP_005300557.1 and WP_005300563.1 and WP_065172607.1) or (WP_005300557.1 and WP_065172098.1 and WP_086366538.1) or (WP_005300557.1 and WP_005300563.1 and WP_065172607.1 and WP_086366538.1)

28. Pyruvate reversible transport via proton symport (periplasm)
   H+ [periplasm] + Pyruvate [periplasm] <-> H+ [cytosol] + Pyruvate [cytosol]
   Genes: WP_086366249.1

29. N-acetylmuramate transport via PEP:Pyr PTS (periplasm)
   Phosphoenolpyruvate [cytosol] + N-Acetylmuramate [periplasm] -> N-acetylmuramate 6-phosphate [cytosol] + Pyruvate [cytosol]
   Genes: WP_005300557.1 and WP_005300563.1 and WP_086366538.1 and WP_086368419.1

30. N-acetylneuraminate proton symport (periplasm)
   N-Acetylneuraminate [periplasm] + H+ [periplasm] -> N-Acetylneuraminate [cytosol] + H+ [cytosol]

31. Acetate reversible transport via proton symport (periplasm)
   Acetate [periplasm] + H+ [periplasm] <-> Acetate [cytosol] + H+ [cytosol]
   Genes: WP_086366249.1

32. Na+/Acetate symport (periplasm)
   Acetate [periplasm] + Sodium [periplasm] <-> Acetate [cytosol] + Sodium [cytosol]
   Genes: WP_086366249.1 or WP_086368529.1

33. Adenine transport via proton symport (reversible) (periplasm)
   Adenine [periplasm] + H+ [periplasm] <-> Adenine [cytosol] + H+ [cytosol]
   Genes: WP_086366523.1

34. Adenosine transport in via proton symport (periplasm)
   Adenosine [periplasm] + H+ [periplasm] <-> Adenosine [cytosol] + H+ [cytosol]
   Genes: WP_069530291.1

35. L-alanine transport in via sodium symport (periplasm)
   L-Alanine [periplasm] + Sodium [periplasm] -> L-Alanine [cytosol] + Sodium [cytosol]
   Genes: WP_065172265.1

36. Allantoin transport in via proton symport (periplasm)
   Allantoin [periplasm] + H+ [periplasm] <-> Allantoin [cytosol] + H+ [cytosol]

37. L-arabinose transport via proton antiport (periplasm)
   L-Arabinose [cytosol] + H+ [periplasm] -> H+ [cytosol] + L-Arabinose [periplasm]
   Genes: WP_086368451.1

38. L-arginine transport via ABC system (periplasm), EC 3.6.3.21
   ATP [cytosol] + H2O [cytosol] + L-Arginine [periplasm] -> ADP [cytosol] + L-Arginine [cytosol] + H+ [cytosol] + Phosphate [cytosol]
   Genes: WP_005299712.1 and WP_086366814.1 and WP_086366815.1 and WP_086367804.1

39. Arginine/agmatine antiport (periplasm)
   Agmatine [cytosol] + L-Arginine [periplasm] <-> L-Arginine [cytosol] + Agmatine [periplasm]
   Genes: WP_005301026.1

40. Arginine/ornithine antiporter (periplasm)
   Ornithine [cytosol] + L-Arginine [periplasm] <-> L-Arginine [cytosol] + Ornithine [periplasm]
   Genes: WP_086367001.1 or WP_086368565.1

41. Putrescine/ornithine antiporter (periplasm)
   Ornithine [cytosol] + Putrescine [periplasm] <-> Putrescine [cytosol] + Ornithine [periplasm]
   Genes: WP_086367686.1

42. Arsenite transporter via sodium antiport (periplasm)
   Arsenite [cytosol] + Sodium [periplasm] -> Sodium [cytosol] + Arsenite [periplasm]
   Genes: WP_086368280.1

43. L-asparate transport via proton symport (3 H) (periplasm)
   L-Aspartate [periplasm] + 3 H+ [periplasm] -> L-Aspartate [cytosol] + 3 H+ [cytosol]
   Genes: WP_086366253.1 or WP_086367199.1

44. L-aspartate transport in via proton symport (periplasm)
   L-Aspartate [periplasm] + H+ [periplasm] -> L-Aspartate [cytosol] + H+ [cytosol]
   Genes: WP_005298467.1

45. Butyrate transport via proton symport, reversible (periplasm)
   Butyrate (n-C4:0) [periplasm] + H+ [periplasm] <-> Butyrate (n-C4:0) [cytosol] + H+ [cytosol]
   Genes: WP_086366249.1

46. Butyrate transport via sodium symport (periplasm)
   Butyrate (n-C4:0) [periplasm] + Sodium [periplasm] -> Butyrate (n-C4:0) [cytosol] + Sodium [cytosol]
   Genes: WP_086366249.1

47. Lysine/Cadaverine antiporter (periplasm)
   1,5-Diaminopentane [cytosol] + H+ [periplasm] + L-Lysine [periplasm] -> H+ [cytosol] + L-Lysine [cytosol] + 1,5-Diaminopentane [periplasm]

48. L-Cysteinylglycine (Cys-Gly) transport via ABC system (periplasm)
   ATP [cytosol] + H2O [cytosol] + Cys-Gly [periplasm] -> ADP [cytosol] + Cys-Gly [cytosol] + H+ [cytosol] + Phosphate [cytosol]

49. Choline transport via proton symport (periplasm)
   Choline [periplasm] + H+ [periplasm] -> Choline [cytosol] + H+ [cytosol]
   Genes: WP_005298602.1

50. Chitobiose transport via PEP:Pyr PTS (periplasm)
   Phosphoenolpyruvate [cytosol] + N,N'-diacetylchitobiose [periplasm] -> Diacetylchitobiose-6-phosphate [cytosol] + Pyruvate [cytosol]
   Genes: WP_086366538.1

51. L-cysteine export via ABC system (cytoplasm to periplasm), EC 3.6.3.21
   ATP [cytosol] + L-Cysteine [cytosol] + H2O [cytosol] -> ADP [cytosol] + H+ [cytosol] + Phosphate [cytosol] + L-Cysteine [periplasm]
   Genes: WP_065172631.1 and WP_086367207.1

52. Cytidine transport in via proton symport (periplasm)
   Cytidine [periplasm] + H+ [periplasm] <-> Cytidine [cytosol] + H+ [cytosol]
   Genes: WP_069530291.1

53. Deoxyadenosine transport in via proton symport (periplasm)
   Deoxyadenosine [periplasm] + H+ [periplasm] -> Deoxyadenosine [cytosol] + H+ [cytosol]
   Genes: WP_069530291.1

54. Deoxycytidine transport in via proton symport (periplasm)
   Deoxycytidine [periplasm] + H+ [periplasm] -> Deoxycytidine [cytosol] + H+ [cytosol]
   Genes: WP_069530291.1

55. 2-dehydro-3-deoxy-D-gluconate transport via proton symport, reversible (periplasm)
   2-Dehydro-3-deoxy-D-gluconate [periplasm] + H+ [periplasm] <-> 2-Dehydro-3-deoxy-D-gluconate [cytosol] + H+ [cytosol]

56. D-lactate transport via proton symport (periplasm)
   H+ [periplasm] + D-Lactate [periplasm] <-> H+ [cytosol] + D-Lactate [cytosol]
   Genes: WP_086366767.1

57. Deoxyuridine transport in via proton symport (periplasm)
   Deoxyuridine [periplasm] + H+ [periplasm] -> Deoxyuridine [cytosol] + H+ [cytosol]
   Genes: WP_069530291.1

58. Ethanol reversible transport via diffusion (periplasm)
   Ethanol [periplasm] <-> Ethanol [cytosol]
   Genes: none (spontaneous)

59. Fructose-6-phosphate transport via phosphate antiport (periplasm)
   2 Phosphate [cytosol] + D-Fructose 6-phosphate [periplasm] -> D-Fructose 6-phosphate [cytosol] + 2 Phosphate [periplasm]
   Genes: WP_086368281.1

60. Formaldehyde transport via diffusion (periplasm)
   Formaldehyde [periplasm] <-> Formaldehyde [cytosol]
   Genes: none (spontaneous)

61. Iron (II) transport via ABC system (GTP) (periplasm)
   GTP [cytosol] + H2O [cytosol] + Fe2+ [periplasm] -> Fe2+ [cytosol] + GDP [cytosol] + H+ [cytosol] + Phosphate [cytosol]
   Genes: WP_086367477.1

62. Iron (III) transport via ABC system (GTP) (periplasm)
   GTP [cytosol] + H2O [cytosol] + Fe3+ [periplasm] -> Fe3+ [cytosol] + GDP [cytosol] + H+ [cytosol] + Phosphate [cytosol]
   Genes: WP_086367477.1

63. Enterochelin transport2 via ABC system periplasm
   ATP [cytosol] + Enterochelin [cytosol] + H2O [cytosol] -> ADP [cytosol] + H+ [cytosol] + Phosphate [cytosol] + Enterochelin [periplasm]
   Genes: WP_086368497.1

64. D-fructose transport via PEP:Pyr PTS (periplasm)
   Phosphoenolpyruvate [cytosol] + D-Fructose [periplasm] -> D-Fructose 1-phosphate [cytosol] + Pyruvate [cytosol]
   Genes: WP_005300557.1 and WP_086366538.1 and WP_086367028.1 and WP_086367820.1

65. D-fructuronate transport via proton symport, reversible (periplasm)
   D-Fructuronate [periplasm] + H+ [periplasm] <-> D-Fructuronate [cytosol] + H+ [cytosol]
   Genes: WP_086367520.1

66. Fumarate transport via proton symport (3 H) (periplasm)
   Fumarate [periplasm] + 3 H+ [periplasm] -> Fumarate [cytosol] + 3 H+ [cytosol]
   Genes: WP_086366253.1 or WP_086367134.1 or WP_086367199.1

67. Succinate:fumarate antiporter (periplasm)
   Succinate [cytosol] + Fumarate [periplasm] <-> Fumarate [cytosol] + Succinate [periplasm]
   Genes: WP_086366253.1 or WP_086367134.1 or WP_086367199.1

68. Succintate transport via proton symport (3 H) (periplasm)
   3 H+ [periplasm] + Succinate [periplasm] -> 3 H+ [cytosol] + Succinate [cytosol]
   Genes: WP_086366253.1 or WP_086367199.1

69. Sn-glycerol-3-phosphocholine transport via ABC system (periplasm)
   ATP [cytosol] + H2O [cytosol] + Sn-Glycero-3-phosphocholine [periplasm] -> ADP [cytosol] + Sn-Glycero-3-phosphocholine [cytosol] + H+ [cytosol] + Phosphate [cytosol]

70. Sn-glycerol-3-phosphoethanolamine transport via ABC system (periplasm)
   ATP [cytosol] + H2O [cytosol] + Sn-Glycero-3-phospho-1-inositol [periplasm] -> ADP [cytosol] + Sn-Glycero-3-phospho-1-inositol [cytosol] + H+ [cytosol] + Phosphate [cytosol]

71. Sn-glycerol-3-phosphoserine transport via ABC system (periplasm)
   ATP [cytosol] + H2O [cytosol] + Glycerophosphoserine [periplasm] -> ADP [cytosol] + Glycerophosphoserine [cytosol] + H+ [cytosol] + Phosphate [cytosol]

72. Glucose-6-phosphate transport via phosphate antiport (periplasm)
   2 Phosphate [cytosol] + D-Glucose 6-phosphate [periplasm] -> D-Glucose 6-phosphate [cytosol] + 2 Phosphate [periplasm]
   Genes: WP_086368281.1

73. Galactitol transport via PEP:Pyr PTS (periplasm)
   Phosphoenolpyruvate [cytosol] + Galactitol [periplasm] -> Galactitol 1-phosphate [cytosol] + Pyruvate [cytosol]

74. D-Glucosamine 6-phosphate transport via phosphate antiport (periplasm)
   2 Phosphate [cytosol] + D-Glucosamine 6-phosphate [periplasm] -> D-Glucosamine 6-phosphate [cytosol] + 2 Phosphate [periplasm]
   Genes: WP_086368281.1

75. D-gluconate transport via proton symport, reversible (periplasm)
   D-Gluconate [periplasm] + H+ [periplasm] <-> D-Gluconate [cytosol] + H+ [cytosol]
   Genes: WP_086367520.1

76. D-glucose transport via PEP:Pyr PTS (periplasm)
   Phosphoenolpyruvate [cytosol] + D-Glucose [periplasm] -> D-Glucose 6-phosphate [cytosol] + Pyruvate [cytosol]
   Genes: (WP_005300557.1 and WP_005300563.1) or (WP_005300557.1 and WP_005300563.1 and WP_065172607.1) or (WP_005300557.1 and WP_005300563.1 and WP_065172607.1 and WP_086366538.1)

77. D-glucuronate transport via proton symport, reversible (periplasm)
   D-Glucuronate [periplasm] + H+ [periplasm] <-> D-Glucuronate [cytosol] + H+ [cytosol]

78. L-glutamine transport via ABC system (periplasm), EC 3.6.3.21
   ATP [cytosol] + H2O [cytosol] + L-Glutamine [periplasm] -> ADP [cytosol] + L-Glutamine [cytosol] + H+ [cytosol] + Phosphate [cytosol]
   Genes: WP_086366774.1 and WP_086367961.1 and WP_086368077.1

79. 4-aminobutyrate/glutamate antiport (periplasm)
   4-Aminobutanoate [cytosol] + L-Glutamate [periplasm] <-> L-Glutamate [cytosol] + 4-Aminobutanoate [periplasm]
   Genes: WP_086367450.1

80. L-glutamate transport via proton symport, reversible (periplasm)
   L-Glutamate [periplasm] + H+ [periplasm] <-> L-Glutamate [cytosol] + H+ [cytosol]
   Genes: WP_005298467.1

81. Na+/glutamate symport (periplasm)
   L-Glutamate [periplasm] + Sodium [periplasm] -> L-Glutamate [cytosol] + Sodium [cytosol]
   Genes: WP_005299727.1

82. Glyceraldehyde facilitated diffusion (periplasm)
   D-Glyceraldehyde [periplasm] <-> D-Glyceraldehyde [cytosol]
   Genes: WP_086367629.1

83. Glycine betaine transport via proton symport (periplasm)
   Glycine betaine [periplasm] + H+ [periplasm] -> Glycine betaine [cytosol] + H+ [cytosol]

84. Sn-Glycerol 2-phosphate transport via ABC system (periplasm)
   ATP [cytosol] + H2O [cytosol] + Glycerol 2-phosphate [periplasm] -> ADP [cytosol] + Glycerol 2-phosphate [cytosol] + H+ [cytosol] + Phosphate [cytosol]

85. Glycerol-3-phosphate : phosphate antiporter (periplasm)
   Phosphate [cytosol] + Glycerol 3-phosphate [periplasm] -> Glycerol 3-phosphate [cytosol] + Phosphate [periplasm]
   Genes: WP_086367673.1

86. Glycolate transport via proton symport, reversible (periplasm)
   Glycolate [periplasm] + H+ [periplasm] <-> Glycolate [cytosol] + H+ [cytosol]
   Genes: WP_086366767.1

87. Glycolate transport via sodium symport (periplasm)
   Glycolate [periplasm] + Sodium [periplasm] -> Glycolate [cytosol] + Sodium [cytosol]
   Genes: WP_086368529.1

88. Glycerol transport via channel (periplasm)
   Glycerol [cytosol] <-> Glycerol [periplasm]
   Genes: WP_086367629.1 (can also be spontaneous)

89. Glycine transport in via sodium symport (periplasm)
   Glycine [periplasm] + Sodium [periplasm] -> Glycine [cytosol] + Sodium [cytosol]
   Genes: WP_065172265.1

90. Glutathione export via ABC system (cytoplasm to periplasm)
   ATP [cytosol] + Reduced glutathione [cytosol] + H2O [cytosol] -> ADP [cytosol] + H+ [cytosol] + Phosphate [cytosol] + Reduced glutathione [periplasm]
   Genes: WP_065172631.1 and WP_086367207.1

91. H2O transport via diffusion (periplasm)
   H2O [periplasm] <-> H2O [cytosol]
   Genes: WP_005298632.1 (can also be spontaneous)

92. H2s transport (periplasm)
   Hydrogen sulfide [cytosol] -> Hydrogen sulfide [periplasm]
   Genes: none (spontaneous)

93. Hydrogen transport diffusion (periplasm)
   H2 [periplasm] <-> H2 [cytosol]
   Genes: none (spontaneous)

94. L-homoserineserine efflux via proton symport
   L-Homoserine [cytosol] + H+ [periplasm] -> H+ [cytosol] + L-Homoserine [periplasm]
   Genes: WP_005302417.1

95. L-isoleucine reversible transport via proton symport (periplasm)
   H+ [periplasm] + L-Isoleucine [periplasm] <-> H+ [cytosol] + L-Isoleucine [cytosol]
   Genes: WP_086366377.1

96. Na+/myo-inositol symporter (periplasm)
   Myo-Inositol [periplasm] + Sodium [periplasm] -> Myo-Inositol [cytosol] + Sodium [cytosol]
   Genes: WP_086367012.1

97. KDO(2)-lipid IV A transport via ABC system (periplasm)
   ATP [cytosol] + H2O [cytosol] + KDO(2)-lipid IV(A) [cytosol] -> ADP [cytosol] + H+ [cytosol] + Phosphate [cytosol] + KDO(2)-lipid IV(A) [periplasm]
   Genes: WP_086367069.1 or WP_086367814.1

98. L-alanyl-D-glutamate transport in via proton symport (periplasm)
   L-alanine-D-glutamate [periplasm] + H+ [periplasm] -> L-alanine-D-glutamate [cytosol] + H+ [cytosol]
   Genes: WP_086367262.1 or WP_086367977.1 or WP_086368251.1

99. L-alanyl-L-glutamate transport in via proton symport (periplasm)
   L-alanine-L-glutamate [periplasm] + H+ [periplasm] -> L-alanine-L-glutamate [cytosol] + H+ [cytosol]
   Genes: WP_086367262.1 or WP_086367977.1 or WP_086368251.1

Subsystem: Transport, Inner Membrane